A KEGG organism pathway
Organism: Mycobacterium tuberculosis variant bovis AF2122/97 (Prokaryotes > Bacteria > Actinomycetota > Mycobacterium)
Projected from a reference pathway through KEGG orthologs, so not all of it need apply to this organism.

Reactions
- Dolichyl phosphate D-mannose + [Protein]-L-serine <=> Dolichyl phosphate + G13027 (R07620, EC 2.4.1.109). Catalysed by dolichyl-phosphate-mannose-protein mannosyltransferase: BQ2027_MB1029C.

Name of this pathway: Other types of O-glycan biosynthesis - Mycobacterium tuberculosis variant bovis AF2122/97
KEGG pathway mbo00514
Class: Metabolism > Glycan biosynthesis and metabolism

O-linked glycosylation is the attachment of monosaccharides to the hydroxyl groups of amino acids, mostly serine and threonine, and is found in eukaryotes, archaea and bacteria. O-glycans exhibit diverse types of modifications where the innermost monosaccharide is N-acetylgalactosamine (map00512), mannose in mammals (map00515), and others (this map) including N-acetylglucosamine, fucose, glucose, galactose, mannose in yeast and arabinose in plants.
